AGORA2 Bacteroides vulgatus ERR2230079: O-glycan degradation
Organism: Bacteroides vulgatus ERR2230079
15 reactions.

reaction | equation | compartment | EC | gene rule | PMID
GALASE_OGLYCAN1epp: Beta-galactosidase, mucin-type O-glycans, extracellular, periplasmatic | F1alpha + H2O -> Core 6 + D-Galactose | periplasm | - | - | -
GLCNACASE_OGLYCAN1epp: N-acetylglucosaminidase, mucin-type O-glycans, extracellular, periplasmatic | Core 6 + H2O -> Tn antigen + N-acetyl-D-glucosamine | periplasm | - | - | -
GALNACASE_OGLYCAN1epp: N-acetylgalactosaminidase, mucin-type O-glycans, extracellular, periplasmatic | Tn antigen + H2O -> protein-linked serine or threonine residue (O-glycosylation site) + N-acetyl-D-galactosamine | periplasm | - | - | -
GALASE_OGLYCAN3epp: Beta-galactosidase, mucin-type O-glycans, extracellular, periplasmatic | Core 8 + H2O -> Tn antigen + D-Galactose | periplasm | - | - | -
GALNACASE_OGLYCAN2epp: N-acetylgalactosaminidase, mucin-type O-glycans, extracellular, periplasmatic | Core 5 + H2O -> Tn antigen + N-acetyl-D-galactosamine | periplasm | - | - | -
GALNACASE_OGLYCAN3epp: N-acetylgalactosaminidase, mucin-type O-glycans, extracellular, periplasmatic | Core 7 + H2O -> Tn antigen + N-acetyl-D-galactosamine | periplasm | - | - | -
GLCNACASE_OGLYCAN2epp: N-acetylglucosaminidase, mucin-type O-glycans, extracellular, periplasmatic | GlcNAc-alpha-1,4-Core 2 + H2O -> N-acetyl-D-glucosamine + Core 2 | periplasm | - | - | -
GLCNACASE_OGLYCAN3epp: N-acetylglucosaminidase, mucin-type O-glycans, extracellular, periplasmatic | Core 2 + H2O -> T antigen (core 1) + N-acetyl-D-glucosamine | periplasm | - | - | -
GALASE_OGLYCAN2epp: Beta-galactosidase, mucin-type O-glycans, extracellular, periplasmatic | T antigen (core 1) + H2O -> Tn antigen + D-Galactose | periplasm | - | - | -
GLCNACASE_OGLYCAN4epp: N-acetylglucosaminidase, mucin-type O-glycans, extracellular, periplasmatic | GlcNAc-alpha-1,4-Core 1 + H2O -> T antigen (core 1) + N-acetyl-D-glucosamine | periplasm | - | - | -
GLCNACASE_OGLYCAN5epp: N-acetylglucosaminidase, mucin-type O-glycans, extracellular, periplasmatic | Core 4 + H2O -> N-acetyl-D-glucosamine + Core 3 | periplasm | - | - | -
GLCNACASE_OGLYCAN6epp: N-acetylglucosaminidase, mucin-type O-glycans, extracellular, periplasmatic | Core 3 + H2O -> Tn antigen + N-acetyl-D-glucosamine | periplasm | - | - | -
SIAASE_OGLYCAN1epp: Sialidase, mucin-type O-glycans, extracellular, periplasmatic | H2O + sialyl-Tn antigen -> Tn antigen + N-acetylneuraminate | periplasm | - | - | -
SIAASE_OGLYCAN2epp: Sialidase, mucin-type O-glycans, extracellular, periplasmatic | disialyl-T antigen + H2O -> N-acetylneuraminate + sialyl-T antigen | periplasm | - | - | -
SIAASE_OGLYCAN3epp: Sialidase, mucin-type O-glycans, extracellular, periplasmatic | H2O + sialyl-T antigen -> T antigen (core 1) + N-acetylneuraminate | periplasm | - | - | -